Lactobacillus delbrueckii subsp. lactis DSM 20072 (Tjmoutinho/Lactobacillus): Cysteine and methionine metabolism
Organism: Lactobacillus delbrueckii subsp. lactis DSM 20072
14 reactions and 12 genes.
The model file names no subsystems; reactions are grouped by the subsystem or pathway that their identifiers have in BiGG, VMH, KEGG or MetaCyc, so a group may be only a fragment of its pathway.

1. acetyl-CoA:L-serine O-acetyltransferase (rxn00423_c), EC 2.3.1.30
   Acetyl-CoA + L-Serine -> CoA + O-Acetyl-L-serine  (cytosol)
   Genes: 888027_._6_._peg_._146

2. O3-acetyl-L-serine:hydrogen-sulfide 2-amino-2-carboxyethyltransferase (rxn00649_c), EC 2.5.1.47, 2.5.1.65
   H2S + O-Acetyl-L-serine -> Acetate + L-Cysteine  (cytosol)
   Genes: 888027_._6_._peg_._1273

3. O-Acetyl-L-homoserine succinate-lyase (adding cysteine) (rxn02302_c), EC 2.5.1.48
   L-Cysteine + O-Acetyl-L-homoserine <-> Acetate + H+ + Cystathionine  (cytosol)
   Genes: 888027_._6_._peg_._213

4. L-Cysteine hydrogen-sulfide-lyase (deaminating; pyruvate-forming) (rxn00566_c), EC 4.1.99.1, 4.4.1.1, 4.4.1.28
   H2O + L-Cysteine -> NH3 + Pyruvate + H+ + H2S  (cytosol)
   Genes: 888027_._6_._peg_._145

5. O4-succinyl-L-homoserine:hydrogen sulfide S-(3-amino-3-carboxypropyl)transferase (rxn05957_c), EC 2.5.1.-, 2.5.1.48
   H2S + O-Succinyl-L-homoserine -> Succinate + Homocysteine  (cytosol)
   Genes: 888027_._6_._peg_._1511

6. S-Adenosyl-L-methionine:L-homocysteine S-methyltransferase (rxn00452_c), EC 2.1.1.10
   S-Adenosyl-L-methionine + Homocysteine -> S-Adenosyl-homocysteine + L-Methionine + H+  (cytosol)
   Genes: 888027_._6_._peg_._1858

7. S-Adenosyl-L-homocysteine homocysteinylribohydrolase (rxn00143_c), EC 3.2.2.9
   H2O + S-Adenosyl-homocysteine <-> Adenine + S-Ribosylhomocysteine  (cytosol)
   Genes: 888027_._6_._peg_._651 and 888027_._6_._peg_._651

8. Methylthioadenosine methylthioribohydrolase (rxn01021_c), EC 3.2.2.16, 3.2.2.9
   H2O + 5-Methylthioadenosine <-> Adenine + 5-Methylthio-D-ribose  (cytosol)
   Genes: 888027_._6_._peg_._651 and 888027_._6_._peg_._651

9. ATP:L-methionine S-adenosyltransferase (rxn00126_c), EC 2.5.1.6
   H2O + ATP + L-Methionine -> Phosphate + PPi + S-Adenosyl-L-methionine + H+  (cytosol)
   Genes: 888027_._6_._peg_._1451

10. O-acetyl-L-homoserine:hydrogen sulfide S-(3-amino-3-carboxypropyl)transferase (rxn00952_c), EC 2.5.1.49, 4.2.99.10
   H2S + O-Acetyl-L-homoserine -> Acetate + Homocysteine  (cytosol)
   Genes: 888027_._6_._peg_._1511

11. O-acetyl-L-homoserine acetate-lyase (L-homocysteine forming) (rxn06078_c)
   H2S2O3 + O-Acetyl-L-homoserine + trdrd -> Acetate + H+ + Sulfite + Homocysteine + trdox  (cytosol)
   Genes: 888027_._6_._peg_._1511

12. 3-Mercaptolactate:NAD+ oxidoreductase (rxn02228_c), EC 1.1.1.27
   NAD + 3-Mercaptolactate <-> NADH + H+ + Mercaptopyruvate  (cytosol)
   Genes: 888027_._6_._peg_._1464 or 888027_._6_._peg_._1553

13. Succinyl-CoA:L-homoserine O-succinyltransferase (rxn01304_c), EC 2.3.1.46
   Succinyl-CoA + L-Homoserine -> CoA + O-Succinyl-L-homoserine  (cytosol)
   Genes: 888027_._6_._peg_._1146 or 888027_._6_._peg_._1272

14. O-Succinyl-L-homoserine succinate-lyase (deaminating; 2-oxobutanoate-forming) (rxn00740_c), EC 2.5.1.48, 4.3.1.-
   H2O + O-Succinyl-L-homoserine -> NH3 + Succinate + H+ + 2-Oxobutyrate  (cytosol)
   Genes: 888027_._6_._peg_._213